beta-Alanine metabolism in Clostridioides difficile 630
Subsystem of 272563.120 (emmamglass/PATHGENN), a genome-scale metabolic model of Clostridioides difficile 630. It holds 4 reactions and 4 genes.
The model file names no subsystems; reactions are grouped by the subsystem or pathway that their identifiers have in BiGG, VMH, KEGG or MetaCyc, so a group may be only a fragment of its pathway.
The model names genes by KEGG entries, such as cdf:CD630_22060. These are probably homologs, not this organism's own genes.

- 3-Aminopropanal + H2O + NAD <=> NADH + 2 H+ + beta-Alanine in the cytosol. 3-aminopropanal:NAD+ oxidoreductase (EC 1.2.1.-, 1.2.1.19, 1.2.1.3), encoded by cdf:CD630_22060.
- ATP + beta-Alanine + Pantoate => PAN + PPi + AMP + 2 H+ in the cytosol. Pantoate:Beta-Alanine Ligase (Amp-Forming) (EC 6.3.2.1), encoded by cdf:CD630_15120.
- 2-Oxoglutarate + beta-Alanine <=> L-Glutamate + 3-Oxopropanoate in the cytosol. 3-Aminopropanoate:2-oxoglutarate aminotransferase (EC 2.6.1.19, 2.6.1.55), encoded by cdf:CD630_21580.
- Acrylyl-CoA + FADH2 => FAD + Propionyl-CoA in the cytosol. Propanoyl-Coa:(Acceptor) 2,3-Oxidoreductase (EC 1.3.99.3), encoded by psyt:DSAG12_01122.

Genes: cdf:CD630_15120, cdf:CD630_22060, cdf:CD630_21580, psyt:DSAG12_01122